One subsystem of Path2Models BMID000000142419, a genome-scale metabolic model of Desulfosporosinus meridiei (strain ATCC BAA-275 / DSM 13257 / NCIMB 13706 / S10): 43 reactions and 16 genes.
The model assigns no subsystems; reactions are grouped by the KEGG pathway of their KEGG reaction, so a group may be only a fragment of its pathway. Arrows are two-way because the pipeline did not curate directions.

reaction | equation | compartment | EC | gene rule | PMID
Hexadecanoyl-[acyl-carrier protein]:malonyl-CoA C-acyltransferase(decarboxylating, oxoacyl- and enoyl-reducing) | H(+) + NADH(2-) + trans-Hexadec-2-enoyl-[acp] <-> NAD(+) + palmitoyl-[acyl-carrier protein] | intracellular | 1.3.1.9, 2.3.1.86 | Desmer_3747 | -
R07762 | CO(2) + 3-Oxostearoyl-[acp] + holo-[acyl-carrier protein] <-> carboxyacetyl-[acyl-carrier protein] + palmitoyl-[acyl-carrier protein] | intracellular | 2.3.1.179, 2.3.1.199, 2.3.1.41 | Desmer_3742 | -
Hexadecanoyl-[acyl-carrier protein:malonyl-CoA C-acyltransferase(decarboxylating, oxoacyl- and enoyl-reducing and thioester-hydrolysing) | H(+) + trans-Hexadec-2-enoyl-[acp] + NADPH <-> NADP(+) + palmitoyl-[acyl-carrier protein] | intracellular | 1.3.1.10, 2.3.1.85 | Desmer_3747 | -
R07763 | H(+) + 3-Oxostearoyl-[acp] + NADPH <-> 3-Hydroxyoctadecanoyl-[acp] + NADP(+) | intracellular | 1.1.1.100 | Desmer_0567 or Desmer_1773 or Desmer_1918 or Desmer_3745 | -
R07764 | H2O + (2E)-Octadecenoyl-[acp] <-> 3-Hydroxyoctadecanoyl-[acp] | intracellular | 4.2.1.134 | Desmer_4544 | -
(3R)-3-Hydroxypalmitoyl-[acyl-carrier-protein]:NADP+ oxidoreductase | H(+) + 3-oxopalmitoyl-[acyl-carrier protein] + NADPH <-> (3R)-3-Hydroxypalmitoyl-[acyl-carrier protein] + NADP(+) | intracellular | 1.1.1.100, 2.3.1.85, 2.3.1.86 | Desmer_0567 or Desmer_1773 or Desmer_1918 or Desmer_3745 | -
(3R)-3-Hydroxypalmitoyl-[acyl-carrier-protein] hydro-lyase | H2O + trans-Hexadec-2-enoyl-[acp] <-> (3R)-3-Hydroxypalmitoyl-[acyl-carrier protein] | intracellular | 2.3.1.85, 2.3.1.86, 4.2.1.59, 4.2.1.61 | Desmer_4544 | -
(3R)-3-Hydroxytetradecanoyl-[acyl-carrier-protein]:NADP+ oxidoreductase | H(+) + 3-Oxotetradecanoyl-[acp] + NADPH <-> (3R)-3-Hydroxytetradecanoyl-[acyl-carrier protein] + NADP(+) | intracellular | 1.1.1.100, 2.3.1.85, 2.3.1.86 | Desmer_0567 or Desmer_1773 or Desmer_1918 or Desmer_3745 | -
(3R)-3-Hydroxypalmitoyl-[acyl-carrier-protein] hydro-lyase | H2O + trans-Tetradec-2-enoyl-[acp] <-> (3R)-3-Hydroxytetradecanoyl-[acyl-carrier protein] | intracellular | 2.3.1.85, 2.3.1.86, 4.2.1.59, 4.2.1.61 | Desmer_4544 | -
(3R)-3-Hydroxydodecanoyl-[acyl-carrier-protein]:NADP+ oxidoreductase | H(+) + 3-Oxododecanoyl-[acp] + NADPH <-> (R)-3-Hydroxydodecanoyl-[acp] + NADP(+) | intracellular | 1.1.1.100, 2.3.1.85, 2.3.1.86 | Desmer_0567 or Desmer_1773 or Desmer_1918 or Desmer_3745 | -
(3R)-3-Hydroxybutanoyl-[acyl-carrier-protein] hydro-lyase | H2O + trans-Dodec-2-enoyl-[acp] <-> (R)-3-Hydroxydodecanoyl-[acp] | intracellular | 2.3.1.85, 2.3.1.86, 4.2.1.58, 4.2.1.59, 4.2.1.60, 4.2.1.61 | Desmer_4544 | -
(3R)-3-Hydroxydecanoyl-[acyl-carrier-protein]:NADP+ oxidoreductase | H(+) + 3-Oxodecanoyl-[acp] + NADPH <-> (3R)-3-Hydroxydecanoyl-[acyl-carrier protein] + NADP(+) | intracellular | 1.1.1.100, 2.3.1.85, 2.3.1.86 | Desmer_0567 or Desmer_1773 or Desmer_1918 or Desmer_3745 | -
(3R)-3-Hydroxybutanoyl-[acyl-carrier-protein] hydro-lyase | H2O + trans-Dec-2-enoyl-[acp] <-> (3R)-3-Hydroxydecanoyl-[acyl-carrier protein] | intracellular | 2.3.1.85, 2.3.1.86, 4.2.1.58, 4.2.1.59, 4.2.1.60, 4.2.1.61 | Desmer_4544 | -
(3R)-3-Hydroxyoctanoyl-[acyl-carrier-protein]:NADP+ oxidoreductase | H(+) + 3-Oxooctanoyl-[acp] + NADPH <-> (3R)-3-Hydroxyoctanoyl-[acyl-carrier protein] + NADP(+) | intracellular | 1.1.1.100, 2.3.1.85, 2.3.1.86 | Desmer_0567 or Desmer_1773 or Desmer_1918 or Desmer_3745 | -
(3R)-3-Hydroxybutanoyl-[acyl-carrier-protein] hydro-lyase | H2O + trans-Oct-2-enoyl-[acp] <-> (3R)-3-Hydroxyoctanoyl-[acyl-carrier protein] | intracellular | 2.3.1.85, 2.3.1.86, 4.2.1.58, 4.2.1.59, 4.2.1.61 | Desmer_4544 | -
(3R)-3-Hydroxyhexanoyl-[acyl-carrier-protein]:NADP+ oxidoreductase | H(+) + 3-Oxohexanoyl-[acp] + NADPH <-> (R)-3-Hydroxyhexanoyl-[acp] + NADP(+) | intracellular | 1.1.1.100, 2.3.1.85, 2.3.1.86 | Desmer_0567 or Desmer_1773 or Desmer_1918 or Desmer_3745 | -
(3R)-3-Hydroxybutanoyl-[acyl-carrier-protein] hydro-lyase | H2O + trans-Hex-2-enoyl-[acp] <-> (R)-3-Hydroxyhexanoyl-[acp] | intracellular | 2.3.1.85, 2.3.1.86, 4.2.1.58, 4.2.1.59 | Desmer_4544 | -
(3R)-3-Hydroxybutanoyl-[acyl-carrier protein]:NADP+ oxidoreductase | H(+) + acetoacetyl-[acyl-carrier protein] + NADPH <-> NADP(+) + (3R)-3-Hydroxybutanoyl-[acyl-carrier protein] | intracellular | 1.1.1.100, 2.3.1.85, 2.3.1.86 | Desmer_0567 or Desmer_1773 or Desmer_1918 or Desmer_3745 | -
(3R)-3-Hydroxybutanoyl-[acyl-carrier-protein] hydro-lyase | H2O + But-2-enoyl-[acyl-carrier protein] <-> (3R)-3-Hydroxybutanoyl-[acyl-carrier protein] | intracellular | 4.2.1.58, 4.2.1.59 | Desmer_4544 | -
Tetradecanoyl-[acyl-carrier protein]:malonyl-CoA C-acyltransferase(decarboxylating, oxoacyl- and enoyl-reducing and thioester-hydrolysing) | H(+) + trans-Tetradec-2-enoyl-[acp] + NADPH <-> NADP(+) + myristoyl-[acyl-carrier protein] | intracellular | 1.3.1.10, 2.3.1.85 | Desmer_3747 | -
Tetradecanoyl-[acyl-carrier protein]:malonyl-CoA C-acyltransferase(decarboxylating, oxoacyl- and enoyl-reducing) | H(+) + NADH(2-) + trans-Tetradec-2-enoyl-[acp] <-> myristoyl-[acyl-carrier protein] + NAD(+) | intracellular | 1.3.1.9, 2.3.1.86 | Desmer_3747 | -
Tetradecanoyl-[acyl-carrier protein]:malonyl-[acyl-carrier-protein] C-acyltransferase (decarboxylating) | CO(2) + 3-oxopalmitoyl-[acyl-carrier protein] + holo-[acyl-carrier protein] <-> carboxyacetyl-[acyl-carrier protein] + myristoyl-[acyl-carrier protein] | intracellular | 2.3.1.179, 2.3.1.180, 2.3.1.41, 2.3.1.85, 2.3.1.86 | Desmer_3742 | -
Acyl-[acyl-carrier-protein]:malonyl-[acyl-carrier-protein] C-acyltransferase (decarboxylating) | acetyl-[acyl-carrier protein] + carboxyacetyl-[acyl-carrier protein] <-> acetoacetyl-[acyl-carrier protein] + CO(2) + holo-[acyl-carrier protein] | intracellular | 2.3.1.179, 2.3.1.180, 2.3.1.41, 2.3.1.85, 2.3.1.86 | Desmer_3748 or Desmer_3742 | -
acetyl-CoA:[acyl-carrier-protein] S-acetyltransferase | CoA + acetyl-[acyl-carrier protein] <-> acetyl-CoA(4-) + holo-[acyl-carrier protein] | intracellular | 2.3.1.179, 2.3.1.180, 2.3.1.38, 2.3.1.41, 2.3.1.85, 2.3.1.86 | Desmer_3748 | -
dodecanoyl-[acyl-carrier-protein]:malonyl-[acyl-carrier-protein] C-acyltransferase (decarboxylating) | CO(2) + 3-Oxotetradecanoyl-[acp] + holo-[acyl-carrier protein] <-> carboxyacetyl-[acyl-carrier protein] + a dodecanoyl-[acp] | intracellular | 2.3.1.179, 2.3.1.180, 2.3.1.41, 2.3.1.85, 2.3.1.86 | Desmer_3742 | -
Dodecanoyl-[acyl-carrier protein]:malonyl-CoA C-acyltransferase(decarboxylating, oxoacyl- and enoyl-reducing) | H(+) + NADH(2-) + trans-Dodec-2-enoyl-[acp] <-> a dodecanoyl-[acp] + NAD(+) | intracellular | 1.3.1.9, 2.3.1.86 | Desmer_3747 | -
Dodecanoyl-[acyl-carrier protein]: malonyl-CoA C-acyltransferase(decarboxylating, oxoacyl- and enoyl-reducing and thioester-hydrolysing) | H(+) + trans-Dodec-2-enoyl-[acp] + NADPH <-> NADP(+) + a dodecanoyl-[acp] | intracellular | 1.3.1.10, 2.3.1.85 | Desmer_3747 | -
Decanoyl-[acyl-carrier protein]:malonyl-CoA C-acyltransferase(decarboxylating, oxoacyl- and enoyl-reducing and thioester-hydrolysing) | H(+) + trans-Dec-2-enoyl-[acp] + NADPH <-> decanoyl-[acyl-carrier protein] + NADP(+) | intracellular | 1.3.1.10, 2.3.1.85 | Desmer_3747 | -
Decanoyl-[acyl-carrier protein]:malonyl-CoA C-acyltransferase(decarboxylating, oxoacyl- and enoyl-reducing) | H(+) + NADH(2-) + trans-Dec-2-enoyl-[acp] <-> decanoyl-[acyl-carrier protein] + NAD(+) | intracellular | 1.3.1.9, 2.3.1.86 | Desmer_3747 | -
Decanoyl-[acyl-carrier protein]:malonyl-[acyl-carrier-protein] C-acyltransferase (decarboxylating) | CO(2) + 3-Oxododecanoyl-[acp] + holo-[acyl-carrier protein] <-> decanoyl-[acyl-carrier protein] + carboxyacetyl-[acyl-carrier protein] | intracellular | 2.3.1.179, 2.3.1.180, 2.3.1.41, 2.3.1.85, 2.3.1.86 | Desmer_3742 | -
Octanoyl-[acyl-carrier protein]:malonyl-[acyl-carrier-protein] C-acyltransferase (decarboxylating) | CO(2) + 3-Oxodecanoyl-[acp] + holo-[acyl-carrier protein] <-> carboxyacetyl-[acyl-carrier protein] + octanoyl-[acyl-carrier protein] | intracellular | 2.3.1.179, 2.3.1.180, 2.3.1.41, 2.3.1.85, 2.3.1.86 | Desmer_3742 | -
hexanoyl-[acyl-carrier protein]:malonyl-[acyl-carrier-protein] C-acyltransferase (decarboxylating) | CO(2) + 3-Oxooctanoyl-[acp] + holo-[acyl-carrier protein] <-> carboxyacetyl-[acyl-carrier protein] + Hexanoyl-[acp] | intracellular | 2.3.1.179, 2.3.1.180, 2.3.1.41, 2.3.1.85, 2.3.1.86 | Desmer_3742 | -
Hexanoyl-[acyl-carrier protein]:malonyl-CoA C-acyltransferase(decarboxylating, oxoacyl- and enoyl-reducing) | H(+) + NADH(2-) + trans-Hex-2-enoyl-[acp] <-> Hexanoyl-[acp] + NAD(+) | intracellular | 1.3.1.9, 2.3.1.86 | Desmer_3747 | -
Hexanoyl-[acyl-carrier protein]:oxoacyl- and enoyl-reducing and thioester-hydrolysing) | H(+) + trans-Hex-2-enoyl-[acp] + NADPH <-> Hexanoyl-[acp] + NADP(+) | intracellular | 1.3.1.10, 2.3.1.85 | Desmer_3747 | -
Octanoyl-[acyl-carrier protein]:malonyl-CoA C-acyltransferase(decarboxylating, oxoacyl- and enoyl-reducing and thioester-hydrolysing) | H(+) + trans-Oct-2-enoyl-[acp] + NADPH <-> NADP(+) + octanoyl-[acyl-carrier protein] | intracellular | 1.3.1.10, 2.3.1.85 | Desmer_3747 | -
Butyryl-[acyl-carrier protein]:malonyl-CoA C-acyltransferase(decarboxylating, oxoacyl- and enoyl-reducing and thioester-hydrolysing) | H(+) + But-2-enoyl-[acyl-carrier protein] + NADPH <-> Butyryl-[acp] + NADP(+) | intracellular | 1.3.1.10 | Desmer_3747 | -
Butyryl-[acyl-carrier protein]:malonyl-CoA C-acyltransferase(decarboxylating, oxoacyl- and enoyl-reducing) | H(+) + NADH(2-) + But-2-enoyl-[acyl-carrier protein] <-> Butyryl-[acp] + NAD(+) | intracellular | 1.3.1.9, 2.3.1.86 | Desmer_3747 | -
butyryl-[acyl-carrier protein]:malonyl-[acyl-carrier-protein] C-acyltransferase (decarboxylating) | CO(2) + 3-Oxohexanoyl-[acp] + holo-[acyl-carrier protein] <-> carboxyacetyl-[acyl-carrier protein] + Butyryl-[acp] | intracellular | 2.3.1.179, 2.3.1.180, 2.3.1.41, 2.3.1.85, 2.3.1.86 | Desmer_3742 | -
Malonyl-CoA:[acyl-carrier-protein] S-malonyltransferase | CoA + carboxyacetyl-[acyl-carrier protein] <-> malonyl-CoA(5-) + holo-[acyl-carrier protein] | intracellular | 2.3.1.0, 2.3.1.39, 2.3.1.85, 2.3.1.86 | Desmer_3746 | -
Acetyl-CoA:carbon-dioxide ligase (ADP-forming) | H(+) + malonyl-CoA(5-) + ADP + phosphate <-> acetyl-CoA(4-) + ATP + bicarbonate | intracellular | 6.4.1.2 | Desmer_1022 or Desmer_2856 or Desmer_2857 | -
Octanoyl-[acyl-carrier protein]:malonyl-CoA C-acyltransferase(decarboxylating, oxoacyl- and enoyl-reducing) | H(+) + NADH(2-) + trans-Oct-2-enoyl-[acp] <-> NAD(+) + octanoyl-[acyl-carrier protein] | intracellular | 1.3.1.9, 2.3.1.86 | Desmer_3747 | -
R07765 | H(+) + NADH(2-) + (2E)-Octadecenoyl-[acp] <-> Octadecanoyl-[acyl-carrier protein] + NAD(+) | intracellular | 1.3.1.93 | Desmer_3747 | -
Palmitate:CoA ligase (AMP-forming) | diphosphate(3-) + AMP + palmitoyl-CoA <-> palmitate + CoA + ATP | intracellular | 6.2.1.12, 6.2.1.3 | Desmer_0156 or Desmer_1679 or Desmer_2393 or Desmer_4402 | -

Genes: Desmer_3747, Desmer_4544, Desmer_3742, Desmer_0567, Desmer_1773, Desmer_1918, Desmer_3745, Desmer_3748, Desmer_3746, Desmer_0156, Desmer_1679, Desmer_2393, Desmer_4402, Desmer_1022, Desmer_2856, Desmer_2857

Subsystem: Fatty acid biosynthesis